Organism: Mus musculus
Category: Metabolic
Propagated by homology from PW038542

Reactions among these elements:
1. Dihydroxyacetone phosphate + NADH => Glycerol 3-phosphate + NAD; enzyme: Glycerol-3-phosphate dehydrogenase [NAD(+)], cytoplasmic (Gpd1)
2. Octanoyl-CoA + Glycerol 3-phosphate => Coenzyme A + LysoPA(8:0/0:0); enzyme: Glycerol-3-phosphate acyltransferase (Gpam)
3. LysoPA(8:0/0:0) + Isohexadecanoyl-CoA => Coenzyme A + PA(8:0/i-16:0); enzyme: 1-Acyl-sn-glycerol-3-phosphate acyltransferase (Agpat2)
4. PA(8:0/i-16:0) + Water => DG(8:0/i-16:0/0:0) + Phosphate; enzyme: Phosphatidate phosphatase (Lpin1)
5. DG(8:0/i-16:0/0:0) + Heptadecanoyl-CoA => TG(8:0/i-16:0/17:0) + Coenzyme A; enzyme: Diacylglycerol O-acyltransferase

Proteins:
Glycerol-3-phosphate dehydrogenase [NAD(+)], cytoplasmic (Gpd1, P13707)

Metabolites:
Coenzyme A; DG(8:0/i-16:0/0:0); Dihydroxyacetone phosphate; Glycerol 3-phosphate; Heptadecanoyl-CoA; Hydrogen Ion; Isohexadecanoyl-CoA; LysoPA(8:0/0:0); NAD; NADH; Octanoyl-CoA; PA(8:0/i-16:0); Phosphate; TG(8:0/i-16:0/17:0); Water

Description:
A triglyceride (TG, triacylglycerol, TAG, or triacylglyceride) is an ester derived from glycerol and three fatty acids. Triglycerides are the main constituents of body fat in humans and other animals, as well as vegetable fat. They are also present in the blood to enable the bidirectional transference of adipose fat and blood glucose from the liver, and are a major component of human skin oils. (Wikipedia) De novo biosynthesis of triglycerides is also known as the phosphatidic acid pathway, and it is mainly associated with the liver and adipose tissue. All membrane-localized enzymes are coloured dark green in the image. First, dihydroxyacetone phosphate (or glycerone phosphate) from glycolysis is used by the cytosolic enzyme glycerol-3-phosphate dehydrogenase [NAD(+)] to synthesize sn-glycerol 3-phosphate. Second, the mitochondrial outer membrane enzyme glycerol-3-phosphate acyltransferase esterifies an acyl-group to the sn-1 position of sn-glycerol 3-phosphate to form 1-acyl-sn-glycerol 3-phosphate (lysophosphatidic acid or LPA). The next three steps are localized to the endoplasmic reticulum membrane. The enzyme 1-acyl-sn-glycerol-3-phosphate acyltransferase converts LPA into phosphatidic acid (1,2-diacyl-sn-glycerol 3-phosphate) by esterifying an acyl-group to the sn-2 position of the glycerol backbone. Next, magnesium-dependent phosphatidate phosphatase catalyzes the conversion of phosphatidic acid into diacylglycerol. Last, the enzyme diacylglycerol O-acyltransferase synthesizes triacylglycerol from diacylglycerol and a fatty acyl-CoA.

Pathway: De Novo Triacylglycerol Biosynthesis TG(8:0/i-16:0/17:0) (PW147633)